trehalose degradation II (cytosolic) in an organism or community that the file does not name
Subsystem of C_beijerinckii_791 (DriesClose/Validation-PaRMMoSaHN), a genome-scale metabolic model of an organism or community that the file does not name. It holds 3 reactions and 2 genes.

1. ATP:D-glucose 6-phosphotransferase, EC 2.7.1.1, 2.7.1.2
   D-Glucose + ATP => H+ + ADP + D-glucose-6-phosphate  (cytosol)
   Genes: HFBJIN_24080 or HFBJIN_24985

2. ATP:beta-D-glucose 6-phosphotransferase, EC 2.7.1.1, 2.7.1.2
   beta-D-Glucose + ATP => H+ + ADP + beta-D-Glucose 6-phosphate  (cytosol)
   Genes: HFBJIN_24080 or HFBJIN_24985

3. ATP:alpha-D-glucose 6-phosphotransferase, EC 2.7.1.1, 2.7.1.2
   ATP + ALPHA-D-GLUCOSE => H+ + ADP + 6-O-phosphonato-alpha-D-glucopyranose  (cytosol)
   Genes: HFBJIN_24080 or HFBJIN_24985

Genes: HFBJIN_24080, HFBJIN_24985